One subsystem of AGORA2 Enterococcus faecium UAA431, a genome-scale metabolic model of Enterococcus faecium UAA431, version 2.01: 3 reactions and 1 gene.

- Water + 1D-myo-inositol 1-phosphate(2-) → myo-inositol + hydrogenphosphate in the cytosol. Myo-Inositol 1-Phosphatase (EC 3.1.3.25), encoded by UIY_RS08960.
- Water + 1D-myo-inositol 3-phosphate(2-) → myo-inositol + hydrogenphosphate in the cytosol. Myo-Inositol 3-Phosphatase (EC 3.1.3.25), encoded by UIY_RS08960.
- Water + 1D-myo-inositol 4-phosphate(2-) → myo-inositol + hydrogenphosphate in the cytosol. Myo-Inositol 4-Phosphatase (EC 3.1.3.25), encoded by UIY_RS08960.

Subsystem: Inositol phosphate metabolism